ModelinRefCondition_biliverd (SystemsBioinformatics/cbmpy): Purine and Pyrimidine Biosynthesis
Organism: an organism or community that the file does not name
17 reactions.
The model file names no subsystems; reactions are grouped by the subsystem or pathway that their identifiers have in BiGG, VMH, KEGG or MetaCyc, so a group may be only a fragment of its pathway.

reaction | equation | compartment | EC | gene rule | PMID
CTPS2: CTP synthase (glutamine) | ATP + H2O + L-Glutamine + UTP => ADP + 2 H+ + Phosphate + L-Glutamate + CTP | cytosol | 6.3.4.2 | - | -
ASPCT: aspartate carbamoyltransferase | L-Aspartate + Carbamoyl phosphate => H+ + Phosphate + N-Carbamoyl-L-aspartate | cytosol | 2.1.3.2 | - | -
DHORTS: dihydroorotase | H2O + (S)-Dihydroorotate <=> H+ + N-Carbamoyl-L-aspartate | cytosol | 3.5.2.3 | - | -
ADSL2r: adenylosuccinate lyase | (S)-2-[5-Amino-1-(5-phospho-D-ribosyl)imidazole-4-carboxamido]succinate <=> 5-Amino-1-(5-Phospho-D-ribosyl)imidazole-4-carboxamide + Fumarate | cytosol | 4.3.2.2 | - | -
AICART: phosphoribosylaminoimidazolecarboxamide formyltransferase | 5-Amino-1-(5-Phospho-D-ribosyl)imidazole-4-carboxamide + 10-Formyltetrahydrofolate <=> 5-Formamido-1-(5-phospho-D-ribosyl)imidazole-4-carboxamide + 5,6,7,8-Tetrahydrofolate | cytosol | 2.1.2.3 | - | -
IMPC: IMP cyclohydrolase | H2O + IMP <=> 5-Formamido-1-(5-phospho-D-ribosyl)imidazole-4-carboxamide | cytosol | 2.1.2.3, 3.5.4.10 | - | -
GARFT: phosphoribosylglycinamide formyltransferase | 10-Formyltetrahydrofolate + N1-(5-Phospho-D-ribosyl)glycinamide <=> H+ + 5,6,7,8-Tetrahydrofolate + N2-Formyl-N1-(5-phospho-D-ribosyl)glycinamide | cytosol | 2.1.2.2 | - | -
PRFGS: phosphoribosylformylglycinamidine synthase | ATP + H2O + L-Glutamine + N2-Formyl-N1-(5-phospho-D-ribosyl)glycinamide => ADP + H+ + Phosphate + L-Glutamate + 2-(Formamido)-N1-(5-phospho-D-ribosyl)acetamidine | cytosol | 6.3.5.3 | - | -
PRAIS: phosphoribosylaminoimidazole synthase | ATP + 2-(Formamido)-N1-(5-phospho-D-ribosyl)acetamidine => ADP + 2 H+ + Phosphate + 5-amino-1-(5-phospho-D-ribosyl)imidazole | cytosol | 6.3.3.1 | - | -
ADSL1r: adenylsuccinate lyase | N6-(1,2-Dicarboxyethyl)-AMP <=> AMP + Fumarate | cytosol | 4.3.2.2 | - | -
IMPD: IMP dehydrogenase | Nicotinamide adenine dinucleotide + H2O + IMP => H+ + Nicotinamide adenine dinucleotide - reduced + Xanthosine 5'-phosphate | cytosol | 1.1.1.205 | - | -
GMPS: GMP synthase | ATP + Ammonium + Xanthosine 5'-phosphate => 2 H+ + Diphosphate + AMP + GMP | cytosol | 6.3.5.2 | - | -
GMPS2: GMP synthase | ATP + H2O + L-Glutamine + Xanthosine 5'-phosphate => 2 H+ + Diphosphate + L-Glutamate + AMP + GMP | cytosol | 6.3.5.2 | - | -
ADSS: adenylosuccinate synthase | GTP + L-Aspartate + IMP => 2 H+ + Phosphate + N6-(1,2-Dicarboxyethyl)-AMP + GDP | cytosol | 6.3.4.4 | - | -
OMPDC: orotidine-5'-phosphate decarboxylase | H+ + Orotidine 5'-phosphate => CO2 + UMP | cytosol | 4.1.1.23 | - | -
ORPT: orotate phosphoribosyltransferase | Diphosphate + Orotidine 5'-phosphate <=> 5-Phospho-alpha-D-ribose 1-diphosphate + Orotate | cytosol | 2.4.2.10 | - | -
GLUPRT: glutamine phosphoribosyldiphosphate amidotransferase | H2O + L-Glutamine + 5-Phospho-alpha-D-ribose 1-diphosphate => Diphosphate + L-Glutamate + 5-Phospho-beta-D-ribosylamine | cytosol | 2.4.2.14 | - | -